# Cardiolipin Biosynthesis CL(a-13:0/i-13:0/i-18:0/i-12:0)[rac] (SMP0472360, PW493277)

Organism: Mus musculus
Category: Metabolite Pathway / Metabolic
Propagated by homology from PW387237

## Description
Cardiolipin (CL) is an important component of the inner mitochondrial membrane where it constitutes about 20% of the total lipid composition. It is essential for the optimal function of numerous enzymes that are involved in mitochondrial energy metabolism (Wikipedia). Cardiolipin biosynthesis occurs mainly in the mitochondria, but there also exists an alternative synthesis route for CDP-diacylglycerol that takes place in the endoplasmic reticulum. This second route may supplement this pathway. All membrane-localized enzymes are coloured dark green in the image. First, dihydroxyacetone phosphate (or glycerone phosphate) from glycolysis is used by the cytosolic enzyme glycerol-3-phosphate dehydrogenase [NAD(+)] to synthesize sn-glycerol 3-phosphate. Second, the mitochondrial outer membrane enzyme glycerol-3-phosphate acyltransferase esterifies an acyl-group to the sn-1 position of sn-glycerol 3-phosphate to form 1-acyl-sn-glycerol 3-phosphate (lysophosphatidic acid or LPA). Third, the enzyme 1-acyl-sn-glycerol-3-phosphate acyltransferase converts LPA into phosphatidic acid (PA or 1,2-diacyl-sn-glycerol 3-phosphate) by esterifying an acyl-group to the sn-2 position of the glycerol backbone. PA is then transferred to the inner mitochondrial membrane to continue cardiolipin synthesis. Fourth, magnesium-dependent phosphatidate cytidylyltransferase catalyzes the conversion of PA into CDP-diacylglycerol. Fifth, CDP-diacylglycerol--glycerol-3-phosphate 3-phosphatidyltransferase synthesizes phosphatidylglycerophosphate (PGP). Sixth, phosphatidylglycerophosphatase and protein-tyrosine phosphatase dephosphorylates PGP to form phosphatidylglycerol (PG). Last, cardiolipin synthase catalyzes the synthesis of cardiolipin by transferring a phosphatidyl group from a second CDP-diacylglycerol to PG. It requires a divalent metal cation cofactor.

## Reactions among these elements
1. Dihydroxyacetone phosphate + NADH => Glycerol 3-phosphate + NAD; catalyst: Glycerol-3-phosphate dehydrogenase [NAD(+)], cytoplasmic (Gpd1)
2. Anteisotridecanoyl-CoA + Glycerol 3-phosphate => Coenzyme A + LysoPA(a-13:0/0:0); catalyst: Glycerol-3-phosphate acyltransferase
3. LysoPA(a-13:0/0:0) + Isotridecanoyl-CoA => PA(a-13:0/i-13:0) + Coenzyme A; catalyst: 1-Acyl-sn-glycerol-3-phosphate acyltransferase epsilon
4. Cytidine triphosphate + PA(a-13:0/i-13:0) => Pyrophosphate + CDP-DG(a-13:0/i-13:0); catalyst: Phosphatidate cytidylyltransferase 2
5. CDP-DG(a-13:0/i-13:0) + Glycerol 3-phosphate => PGP(a-13:0/i-13:0) + Cytidine monophosphate; catalyst: CDP-diacylglycerol--glycerol-3-phosphate 3-phosphatidyltransferase, mitochondrial

## Proteins
Glycerol-3-phosphate dehydrogenase [NAD(+)], cytoplasmic (Gpd1, P13707); Glycerol-3-phosphate dehydrogenase [NAD(+)], cytoplasmic (Gpd1, Q5DTS5); 1-Acyl-sn-glycerol-3-phosphate acyltransferase epsilon (Agpat5, Q9D1E8); 1-acyl-sn-glycerol-3-phosphate acyltransferase epsilon (Agpat5, Q8CGN6); Phosphatidate cytidylyltransferase 2 (Cds2, Q99L43); Phosphatidate cytidylyltransferase 2 (Cds2, Q6NSU1); CDP-diacylglycerol--glycerol-3-phosphate 3-phosphatidyltransferase, mitochondrial (Pgs1, Q8BHF7); CDP-diacylglycerol--glycerol-3-phosphate 3-phosphatidyltransferase, mitochondrial (Pgs1, Q8R4R7); Phosphatidylglycerophosphatase and protein-tyrosine phosphatase 1 (Ptpmt1, Q66GT5); Phosphatidylglycerophosphatase and protein-tyrosine phosphatase 1 (Ptpmt1, Q9D622); Glycerol-3-phosphate acyltransferase; Cardiolipin synthase

## Genes in the diagram
Gpam, Crls1

## Metabolites
Anteisotridecanoyl-CoA; CDP-DG(a-13:0/i-13:0); CDP-DG(i-18:0/i-12:0); Coenzyme A; Cytidine monophosphate; Cytidine triphosphate; Dihydroxyacetone phosphate; Glycerol 3-phosphate; Hydrogen Ion; Isotridecanoyl-CoA; LysoPA(a-13:0/0:0); NAD; NADH; PA(a-13:0/i-13:0); PG(16:0/16:0); PGP(a-13:0/i-13:0); Phosphate; Pyrophosphate; Water

## References
PMID 3027100, PMID 3755721, PMID 3015943, PMID 1721057, PMID 16682971, PMID 16141072